One subsystem of 143387.63 (emmamglass/PATHGENN), a genome-scale metabolic model of Fusobacterium necrophorum subsp. funduliforme: 12 reactions and 9 genes.
The model file names no subsystems; reactions are grouped by the subsystem or pathway that their identifiers have in BiGG, VMH, KEGG or MetaCyc, so a group may be only a fragment of its pathway.
Gene identifiers with a prefix, such as nci:NCTC10296_00707, appear to be sequence matches in KEGG and can belong to other species.

1. CoA:apo-[acyl-carrier-protein] pantetheinephosphotransferase, EC 2.7.8.-, 2.7.8.7
   apo-ACP + CoA <=> Adenosine 3-5-bisphosphate + ACP  (cytosol)
   Genes: nci:NCTC10296_00707 or fnf:BSQ88_07320

2. Acetolactate Synthase, EC 2.2.1.6
   2 Pyruvate + H+ => ALCTT + CO2  (cytosol)
   Genes: rub:GBA63_11955

3. ATP:pantothenate 4'-phosphotransferase, EC 2.7.1.33, 2.7.1.34
   Pantetheine + ATP <=> Phosphopantetheine + ADP + H+  (cytosol)
   Genes: fnf:BSQ88_07255

4. Pantetheine-Phosphate Adenylyltransferase, EC 2.7.7.3
   Phosphopantetheine + ATP => Dephospho-CoA + PPi  (cytosol)
   Genes: fnf:BSQ88_01560

5. Dephospho-Coa Kinase, EC 2.7.1.24
   ATP + Dephospho-CoA => ADP + CoA + H+  (cytosol)
   Genes: fnf:BSQ88_03425

6. ATP:pantothenate 4'-phosphotransferase, EC 2.7.1.33
   N-Pantothenoylcysteine + ATP <=> (R)-4'-Phosphopantothenoyl-L-cysteine + ADP + H+  (cytosol)
   Genes: fnf:BSQ88_07255

7. N-[(R)-4'-Phosphopantothenoyl]-L-cysteine carboxy-lyase, EC 4.1.1.36
   (R)-4'-Phosphopantothenoyl-L-cysteine + H+ => CO2 + Phosphopantetheine  (cytosol)
   Genes: fnf:BSQ88_05560

8. (R)-Pantoate:NADP+ 2-oxidoreductase, EC 1.1.1.169
   NADP + Pantoate <=> 2-Dehydropantoate + NADPH + H+  (cytosol)
   Genes: sdz:Asd1617_00381

9. 3-CH3-2-OXOBUTANOATE-OH-CH3-XFER-RXN, EC 2.1.2.11
   H2O + 3-Methyl-2-oxobutanoate + 5-10-Methylenetetrahydrofolate <=> Tetrahydrofolate + 2-Dehydropantoate  (cytosol)
   Genes: fnf:BSQ88_09225

10. ATP:pantothenate 4-phosphotransferase
   PAN [extracellular] + H2O [cytosol] + ATP [cytosol] => ADP [cytosol] + Phosphate [cytosol] + H+ [cytosol] + PAN [cytosol]

11. ATP:pantothenate 4'-phosphotransferase, EC 2.7.1.33
   ATP + PAN <=> 4-phosphopantothenate + ADP + H+  (cytosol)
   Genes: fnf:BSQ88_07255

12. (R)-4'-Phosphopantothenate:L-Cysteine Ligase, EC 6.3.2.5
   4-phosphopantothenate + CTP + L-Cysteine => PPi + CMP + 2 H+ + (R)-4'-Phosphopantothenoyl-L-cysteine  (cytosol)
   Genes: fnf:BSQ88_05560

Subsystem: Pantothenate and CoA biosynthesis